De Novo Triacylglycerol Biosynthesis TG(20:3(5Z,8Z,11Z)/20:4(8Z,11Z,14Z,17Z)/24:1(15Z)) (SMP0091914, PW092935)

Organism: Rattus norvegicus
Category: Metabolic

Description
A triglyceride (TG, triacylglycerol, TAG, or triacylglyceride) is an ester derived from glycerol and three fatty acids. Triglycerides are the main constituents of body fat in humans and other animals, as well as vegetable fat. They are also present in the blood to enable the bidirectional transference of adipose fat and blood glucose from the liver, and are a major component of human skin oils (Wikipedia). De novo biosynthesis of triglycerides is also known as the phosphatidic acid pathway, and it is mainly associated with the liver and adipose tissue. All membrane-localized enzymes are coloured dark green in the image. First, dihydroxyacetone phosphate (or glycerone phosphate) from glycolysis is used by the cytosolic enzyme glycerol-3-phosphate dehydrogenase [NAD(+)] to synthesize sn-glycerol 3-phosphate. Second, the mitochondrial outer membrane enzyme glycerol-3-phosphate acyltransferase esterifies an acyl-group to the sn-1 position of sn-glycerol 3-phosphate to form 1-acyl-sn-glycerol 3-phosphate (lysophosphatidic acid or LPA). The next three steps are localized to the endoplasmic reticulum membrane. The enzyme 1-acyl-sn-glycerol-3-phosphate acyltransferase converts LPA into phosphatidic acid (1,2-diacyl-sn-glycerol 3-phosphate) by esterifying an acyl-group to the sn-2 position of the glycerol backbone. Next, magnesium-dependent phosphatidate phosphatase catalyzes the conversion of phosphatidic acid into diacylglycerol. Last, the enzyme diacylglycerol O-acyltransferase synthesizes triacylglycerol from diacylglycerol and a fatty acyl-CoA.

Reactions and transport
1. NADH + Dihydroxyacetone phosphate + Hydrogen Ion => NAD + Glycerol 3-phosphate; catalyst: Glycerol-3-phosphate dehydrogenase [NAD(+)], cytoplasmic (Gpd1l)
2. Meadoyl-CoA + Glycerol 3-phosphate => Coenzyme A + LPA(20:3(5Z,8Z,11Z)/0:0); catalyst: Glycerol-3-phosphate acyltransferase 2, mitochondrial (Gpat2)
3. Transport: LPA(20:3(5Z,8Z,11Z)/0:0) [Mitochondrial Outer Membrane] => LPA(20:3(5Z,8Z,11Z)/0:0) [Endoplasmic Reticulum Membrane]
4. LPA(20:3(5Z,8Z,11Z)/0:0) + Eicosatetraenoyl-CoA => Coenzyme A + PA(20:3(5Z,8Z,11Z)/20:4(8Z,11Z,14Z,17Z)); catalyst: 1-acylglycerol-3-phosphate O-acyltransferase 1
5. Water + PA(20:3(5Z,8Z,11Z)/20:4(8Z,11Z,14Z,17Z)) => DG(20:3(5Z,8Z,11Z)/20:4(8Z,11Z,14Z,17Z)/0:0) + Phosphate; catalyst: Lipin 2
6. Nervonoyl-CoA + DG(20:3(5Z,8Z,11Z)/20:4(8Z,11Z,14Z,17Z)/0:0) => Coenzyme A + TG(20:3(5Z,8Z,11Z)/20:4(8Z,11Z,14Z,17Z)/24:1(15Z)); catalyst: Diacylglycerol O-acyltransferase (Dgat1)

Linked pathways
Glycolysis via Dihydroxyacetone phosphate

Proteins
Glycerol-3-phosphate dehydrogenase [NAD(+)] (Gpd1l, D3ZAP9); Glycerol-3-phosphate acyltransferase 2, mitochondrial (Gpat2, D3ZI76); 1-acylglycerol-3-phosphate O-acyltransferase 1; Lipin 2; Diacylglycerol O-acyltransferase 1 (Dgat1, Q9ERM3)

Metabolites
Coenzyme A; DG(20:3(5Z,8Z,11Z)/20:4(8Z,11Z,14Z,17Z)/0:0); Dihydroxyacetone phosphate; Eicosatetraenoyl-CoA; Glycerol 3-phosphate; Hydrogen Ion; LPA(20:3(5Z,8Z,11Z)/0:0); Meadoyl-CoA; NAD; NADH; Nervonoyl-CoA; PA(20:3(5Z,8Z,11Z)/20:4(8Z,11Z,14Z,17Z)); Phosphate; TG(20:3(5Z,8Z,11Z)/20:4(8Z,11Z,14Z,17Z)/24:1(15Z)); Water